# Cardiolipin Biosynthesis CL(a-13:0/i-16:0/17:0/i-18:0) (SMP0438714)

Organism: Homo sapiens
Category: Metabolite Pathway / Metabolic

## Description
Cardiolipin (CL) is an important component of the inner mitochondrial membrane where it constitutes about 20% of the total lipid composition. It is essential for the optimal function of numerous enzymes that are involved in mitochondrial energy metabolism (Wikipedia). Cardiolipin biosynthesis occurs mainly in the mitochondria, but there also exists an alternative synthesis route for CDP-diacylglycerol that takes place in the endoplasmic reticulum. This second route may supplement this pathway. All membrane-localized enzymes are coloured dark green in the image. First, dihydroxyacetone phosphate (or glycerone phosphate) from glycolysis is used by the cytosolic enzyme glycerol-3-phosphate dehydrogenase [NAD(+)] to synthesize sn-glycerol 3-phosphate. Second, the mitochondrial outer membrane enzyme glycerol-3-phosphate acyltransferase esterifies an acyl-group to the sn-1 position of sn-glycerol 3-phosphate to form 1-acyl-sn-glycerol 3-phosphate (lysophosphatidic acid or LPA). Third, the enzyme 1-acyl-sn-glycerol-3-phosphate acyltransferase converts LPA into phosphatidic acid (PA or 1,2-diacyl-sn-glycerol 3-phosphate) by esterifying an acyl-group to the sn-2 position of the glycerol backbone. PA is then transferred to the inner mitochondrial membrane to continue cardiolipin synthesis. Fourth, magnesium-dependent phosphatidate cytidylyltransferase catalyzes the conversion of PA into CDP-diacylglycerol. Fifth, CDP-diacylglycerol--glycerol-3-phosphate 3-phosphatidyltransferase synthesizes phosphatidylglycerophosphate (PGP). Sixth, phosphatidylglycerophosphatase and protein-tyrosine phosphatase dephosphorylates PGP to form phosphatidylglycerol (PG). Last, cardiolipin synthase catalyzes the synthesis of cardiolipin by transferring a phosphatidyl group from a second CDP-diacylglycerol to PG. It requires a divalent metal cation cofactor.

## References
PMID 16678169, PMID 21173190, PMID 22409430, PMID 18238778, PMID 24549054, PMID 7772607, PMID 14702039, PMID 17974005